Gut microbiome atlas model msp_0551: Methane metabolism
Organism: [Eubacterium] sp. CAG:192 (metagenomic species pangenome msp_0551)
5 reactions.
The model file names no subsystems; reactions are grouped by the subsystem or pathway that their identifiers have in BiGG, VMH, KEGG or MetaCyc, so a group may be only a fragment of its pathway.

reaction | equation | compartment | EC | gene rule | PMID
Hydrogen:(acceptor) oxidoreductase | Coenzyme F420 + H2 => Reduced coenzyme F420 | cytosol | 1.12.98.1 | - | -
rxn07849 | H2O + Formylmethanofuran <=> Formate + Methanofuran | cytosol | 1.2.99.5 | - | -
ATP:D-fructose-6-phosphate 1-phosphotransferase | ATP + D-fructose-6-phosphate => ADP + D-fructose-1,6-bisphosphate | cytosol | 2.7.1.11 | - | -
D-Fructose-1,6-bisphosphate 1-phosphohydrolase | H2O + D-fructose-1,6-bisphosphate => Phosphate + H+ + D-fructose-6-phosphate | cytosol | 3.1.3.11 | - | -
D-Fructose-1,6-bisphosphate D-glyceraldehyde-3-phosphate-lyase | D-fructose-1,6-bisphosphate <=> Glycerone-phosphate + Glyceraldehyde3-phosphate | cytosol | 4.1.2.13 | - | -